One subsystem of . (ModelSEED/MicrobiomeNotebooks), a genome-scale metabolic model of Butyricimonas virosa DSM 23226: 3 reactions and 3 genes.
The model file names no subsystems; reactions are grouped by the subsystem or pathway that their identifiers have in BiGG, VMH, KEGG or MetaCyc, so a group may be only a fragment of its pathway.

1. beta-D-Glucose 1-phosphate 1,6-phosphomutase, EC 5.4.2.6
   beta-D-Glucose 1-phosphate ⇌ beta-D-Glucose 6-phosphate  (cytosol)
   Genes: DKBBKL_01070

2. CTP:alpha-D-glucose-1-phosphate cytidylyltransferase, EC 2.7.7.33
   CTP + Glucose-1-phosphate → PPi + CDP-glucose  (cytosol)
   Genes: DKBBKL_14495

3. UDP-D-glucuronate carboxy-lyase (UDP-D-xylose-forming), EC 4.1.1.35
   H+ + UDPglucuronate → CO2 + UDP-xylose  (cytosol)
   Genes: DKBBKL_19680

Subsystem: Starch and sucrose metabolism